One subsystem of 2775506928_genes (wtscott31/megasphaera-mjr8396c-gem), a genome-scale metabolic model of Megasphaera sp. MJR8396C: 41 reactions and 3 genes.

- CoA + 3-Oxoadipyl-CoA -> Acetyl-CoA + Succinyl-CoA in the cytosol. Succinyl-CoA:acetyl-CoA C-acyltransferase (EC 2.3.1.16, 2.3.1.9), encoded by 2776382512 or 2776382513.
- Acetyl-CoA + Propionyl-CoA <-> CoA + 2-Methylacetoacetyl-CoA in the cytosol. acetyl-CoA:propanoyl-CoA 2-C-acetyltransferase (EC 2.3.1.16, 2.3.1.9), encoded by 2776382512 or 2776382513.
- Acetyl-CoA + Butyryl-CoA <-> CoA + 3-Oxohexanoyl-CoA in the cytosol. butanoyl-CoA:acetyl-CoA C-butanoyltransferase (EC 2.3.1.16, 2.3.1.9), encoded by 2776382512 or 2776382513.
- NAD + (S)-Hydroxyhexanoyl-CoA <-> H+ + NADH + 3-Oxohexanoyl-CoA in the cytosol. (S)-Hydroxyhexanoyl-CoA:NAD+ oxidoreductase (EC 1.1.1.35), encoded by 2776381615.
- Acetyl-CoA + Octanoyl-CoA <-> CoA + 3-Oxodecanoyl-CoA in the cytosol. Octanoyl-CoA:acetyl-CoA C-acyltransferase (EC 2.3.1.16, 2.3.1.9), encoded by 2776382512 or 2776382513.
- NAD + (S)-Hydroxydecanoyl-CoA <-> H+ + NADH + 3-Oxodecanoyl-CoA in the cytosol. (S)-Hydroxydecanoyl-CoA:NAD+ oxidoreductase (EC 1.1.1.35), encoded by 2776381615.
- Acetyl-CoA + Myristoyl-CoA <-> CoA + 3-Oxopalmitoyl-CoA in the cytosol. myristoyl-CoA:acetylCoA C-myristoyltransferase (EC 2.3.1.16, 2.3.1.9), encoded by 2776382512 or 2776382513.
- NAD + (S)-3-Hydroxyhexadecanoyl-CoA <-> H+ + NADH + 3-Oxopalmitoyl-CoA in the cytosol. (S)-3-Hydroxyhexadecanoyl-CoA:NAD+ oxidoreductase (EC 1.1.1.35), encoded by 2776381615.
- Acetyl-CoA + Decanoyl-CoA <-> CoA + 3-Oxododecanoyl-CoA in the cytosol. Decanoyl-CoA:acetyl-CoA C-acyltransferase (EC 2.3.1.16, 2.3.1.9), encoded by 2776382512 or 2776382513.
- NAD + (S)-3-Hydroxydodecanoyl-CoA <-> H+ + NADH + 3-Oxododecanoyl-CoA in the cytosol. (S)-3-Hydroxydodecanoyl-CoA:NAD+ oxidoreductase (EC 1.1.1.35), encoded by 2776381615.
- Acetyl-CoA + Hexanoyl-CoA <-> CoA + 3-Oxooctanoyl-CoA in the cytosol. Hexanoyl-CoA:acetyl-CoA C-acyltransferase (EC 2.3.1.16, 2.3.1.9), encoded by 2776382512 or 2776382513.
- NAD + (S)-Hydroxyoctanoyl-CoA <-> H+ + NADH + 3-Oxooctanoyl-CoA in the cytosol. (S)-Hydroxyoctanoyl-CoA:NAD+ oxidoreductase (EC 1.1.1.35), encoded by 2776381615.
- CoA + Benzoyl acetyl-CoA <-> H+ + Acetyl-CoA + Benzoyl-CoA in the cytosol. rxn03796 (EC 2.3.1.16, 2.3.1.9), encoded by 2776382512 or 2776382513.
- Acetyl-CoA + Acyl-CoA <-> CoA + 3-Oxoacyl-CoA in the cytosol. Acyl-CoA:acetyl-CoA C-acyltransferase (EC 2.3.1.16, 2.3.1.9), encoded by 2776382512 or 2776382513.
- NAD + (S)-3-Hydroxyacyl-CoA <-> H+ + NADH + 3-Oxoacyl-CoA in the cytosol. (3S)-3-Hydroxyacyl-CoA:NAD+ oxidoreductase (EC 1.1.1.35), encoded by 2776381615.
- Acetyl-CoA + Lauroyl-CoA <-> CoA + 3-Oxotetradecanoyl-CoA in the cytosol. Lauroyl-CoA:acetyl-CoA C-acyltransferase (EC 2.3.1.16, 2.3.1.9), encoded by 2776382512 or 2776382513.
- H+ + NADH + 3-Oxotetradecanoyl-CoA -> NAD + (S)-3-Hydroxytetradecanoyl-CoA in the cytosol. (S)-3-Hydroxytetradecanoyl-CoA:NAD+ oxidoreductase (EC 1.1.1.35), encoded by 2776381615.
- Acetyl-CoA + OPC6-CoA <-> CoA + 3-Oxo-OPC8-CoA in the cytosol. rxn07681 (EC 2.3.1.16, 2.3.1.9), encoded by 2776382512 or 2776382513.
- NAD + 3-Hydroxy-OPC8-CoA <-> H+ + NADH + 3-Oxo-OPC8-CoA in the cytosol. rxn07680 (EC 1.1.1.35), encoded by 2776381615.
- Acetyl-CoA + OPC4-CoA <-> CoA + 3-Oxo-OPC6-CoA in the cytosol. rxn07685 (EC 2.3.1.16, 2.3.1.9), encoded by 2776382512 or 2776382513.
- NAD + 3-Hydroxy-OPC6-CoA <-> H+ + NADH + 3-Oxo-OPC6-CoA in the cytosol. rxn07684 (EC 1.1.1.35), encoded by 2776381615.
- Acetyl-CoA + (+)-7-Isojasmonic acid CoA <-> CoA + 3-Oxo-OPC4-CoA in the cytosol. rxn07689 (EC 2.3.1.16, 2.3.1.9), encoded by 2776382512 or 2776382513.
- NAD + 3-Hydroxy-OPC4-CoA <-> H+ + NADH + 3-Oxo-OPC4-CoA in the cytosol. rxn07688 (EC 1.1.1.35), encoded by 2776381615.
- Acetyl-CoA + (4Z,7Z,10Z,13Z,16Z,19Z)-Docosahexaenoyl-CoA <-> CoA + (6Z,9Z,12Z,15Z,18Z,21Z)-3-Oxotetracosahexa-6,9,12,15,18,21-enoyl-CoA in the cytosol. rxn07727 (EC 2.3.1.16, 2.3.1.9), encoded by 2776382512 or 2776382513.
- Acetyl-CoA + (4Z,7Z,10Z,13Z,16Z)-Docosapentaenoyl-CoA <-> CoA + (6Z,9Z,12Z,15Z,18Z)-3-Oxotetracosapenta-6,9,12,15,18-enoyl-CoA in the cytosol. rxn07743 (EC 2.3.1.16, 2.3.1.9), encoded by 2776382512 or 2776382513.
- CoA + 7-Methyl-3-oxo-6-octenoyl-CoA <-> Acetyl-CoA + 5-Methylhex-4-enoyl-CoA in the cytosol. 7-methyl-3-oxo-6-octenoyl-CoA:acetyl-CoA C-acyltransferase (EC 2.3.1.16, 2.3.1.9), encoded by 2776382512 or 2776382513.
- CoA + 5-Methyl-3-oxo-4-hexenoyl-CoA <-> H+ + Acetyl-CoA + Dimethylacryloyl-CoA in the cytosol. 3-methylcrotonyl-CoA:acetyl-CoA C-acyltransferase (EC 2.3.1.16, 2.3.1.9), encoded by 2776382512 or 2776382513.
- NAD + (S)-3-Hydroxybutyryl-CoA <-> H+ + NADH + Acetoacetyl-CoA in the cytosol. (S)-3-Hydroxybutanoyl-CoA:NAD+ oxidoreductase (EC 1.1.1.35), encoded by 2776381615.
- NAD + 3alpha,7alpha,24-Trihydroxy-5beta-cholestanoyl-CoA <-> H+ + NADH + 3alpha,7alpha-Dihydroxy-5beta-24-oxocholestanoyl-CoA in the cytosol. 3alpha,7alpha,24-trihydroxy-5beta-cholestanoyl-CoA:NAD+ oxidoreductase (EC 1.1.1.35), encoded by 2776381615.
- CoA + 3alpha,7alpha-Dihydroxy-5beta-24-oxocholestanoyl-CoA -> Propionyl-CoA + Chenodeoxyglycocholoyl-CoA in the cytosol. acetyl-CoA C-acyltransferase, putative / 3-ketoacyl-CoA thiolase, putative (EC 2.3.1.16, 2.3.1.9), encoded by 2776382512 or 2776382513.
- Propionyl-CoA + Choloyl-CoA <-> CoA + 3alpha,7alpha,12alpha-Trihydroxy-5beta-24-oxocholestanoyl-CoA in the cytosol. 3alpha,7alpha,12alpha-trihydroxy-5beta-cholanoyl-CoA:propanoyl-CoA C-acyltransferase (EC 2.3.1.176), encoded by 2776382512 or 2776382513.
- NAD + 3alpha,7alpha,12alpha,24-Tetrahydroxy-5beta-cholestanoyl-CoA <-> H+ + NADH + 3alpha,7alpha,12alpha-Trihydroxy-5beta-24-oxocholestanoyl-CoA in the cytosol. 3alpha,7alpha,12alpha,24-tetrahydroxy-5beta-cholestanoyl-CoA:NAD+ oxidoreductase (EC 1.1.1.35), encoded by 2776381615.
- NAD + (24R,25R)-3alpha,7alpha,12alpha,24-Tetrahydroxy-5beta-cholestan-26- oyl-CoA <-> H+ + NADH + 3alpha,7alpha,12alpha-Trihydroxy-5beta-24-oxocholestanoyl-CoA in the cytosol. 3alpha,7alpha,12alpha,24-tetrahydroxy-5beta-cholestanoyl-CoA:NAD+ oxidoreductase (EC 1.1.1.35), encoded by 2776381615.
- Propionyl-CoA + 4,8,12-Trimethyltridecanoyl-CoA <-> CoA + 3-Oxopristanoyl-CoA in the cytosol. 4,8,12-Trimethyltridecanoyl-CoA:propanoyl-CoA C2-4,8,12-trimethyltridecanoyltransferase (EC 2.3.1.176), encoded by 2776382512 or 2776382513.
- Propionyl-CoA + Chenodeoxycholoyl-CoA <-> CoA + 3alpha,7alpha-Dihydroxy-5beta-24-oxocholestanoyl-CoA in the cytosol. Propanoyl-CoA:acetyl-CoA C-acyltransferase (EC 2.3.1.176), encoded by 2776382512 or 2776382513.
- NAD + (Hydroxymethylphenyl)succinyl-CoA <-> H+ + NADH + Benzoylsuccinyl-CoA in the cytosol. (3S)-3-Hydroxyacyl-CoA:NAD+ oxidoreductase (EC 1.1.1.35), encoded by 2776381615.
- H+ + NADH + 3-Oxoadipyl-CoA -> NAD + (3S)-3-Hydroxyadipyl-CoA in the cytosol. (S)-3-hydroxyacyl-CoA:NAD+ oxidoreductase (EC 1.1.1.157), encoded by 2776381615.
- NAD + 3-Hydroxy-5-methylhex-4-enoyl-CoA <-> H+ + NADH + 5-Methyl-3-oxo-4-hexenoyl-CoA in the cytosol. 3-hydroxy-5-methylhex-4-enoyl-CoA:NAD+ oxidoreductase (EC 1.1.1.35), encoded by 2776381615.
- NAD + (S)-3-Hydroxyoctadecanoyl-CoA -> H+ + NADH + 3-Oxostearoyl-CoA in the cytosol. 3-hydroxyacyl-CoA dehydrogenase (3-oxooctadecanoyl-CoA) (EC 1.1.1.35), encoded by 2776381615.
- CoA + 3-Oxostearoyl-CoA -> H+ + Acetyl-CoA + Palmitoyl-CoA in the cytosol. 3-ketoacyl-CoA thiolase (EC 2.3.1.16, 2.3.1.9), encoded by 2776382512 or 2776382513.
- NAD + (2R)-3-hydroxy-2-methylpropanoate <-> H+ + NADH + (2S)-2-methyl-3-oxopropanoate in the cytosol. 3-Hydroxy-2-methylpropanoate:NAD+ oxidoreductase (EC 1.1.1.35), encoded by 2776381615.

Subsystem: cholesterol degradation to androstenedione I (cholesterol oxidase)